One subsystem of ViNE (diCenzo-GC/ViNE_Reconstruction), a genome-scale metabolic model of an organism or community that the file does not name: 8 reactions.

reaction | equation | compartment | EC | gene rule | PMID
phosphoinositide 5-phosphatase | Leave_WATER[C] + Leave_CPDDLN-4 → Leave_Pi[C] + Leave_CPD66-46[C] | C | - | - | -
phosphatidylinositol-4-phosphate 4-phosphatase | Leave_WATER[C] + Leave_CPD66-46[C] → Leave_Pi[C] + Leave_CPD66-45[C] | C | - | - | -
phosphatidylinositol-4,5-bisphosphate 4-phosphatase | Leave_WATER[C] + Leave_CPDDLN-4 → Leave_Pi[C] + Leave_CPDDLN-2 | C | - | - | -
RXN-10962 | Leave_WATER[C] + Leave_CPDDLN-2 → Leave_Pi[C] + Leave_CPD66-45[C] | C | - | - | -
phosphoinositide 5-phosphatase | Root_WATER[C] + Root_CPDDLN-4 → Root_Pi[C] + Root_CPD66-46[C] | C | - | - | -
phosphatidylinositol-4-phosphate 4-phosphatase | Root_WATER[C] + Root_CPD66-46[C] → Root_Pi[C] + Root_CPD66-45[C] | C | - | - | -
phosphatidylinositol-4,5-bisphosphate 4-phosphatase | Root_WATER[C] + Root_CPDDLN-4 → Root_Pi[C] + Root_CPDDLN-2 | C | - | - | -
RXN-10962 | Root_WATER[C] + Root_CPDDLN-2 → Root_Pi[C] + Root_CPD66-45[C] | C | - | - | -

Subsystem: 3-phosphoinositide degradation